One subsystem of Lactobacillus delbrueckii subsp. lactis (Tjmoutinho/Lactobacillus), a genome-scale metabolic model of Lactobacillus delbrueckii subsp. lactis: 6 reactions and 1 gene.
The model file names no subsystems; reactions are grouped by the subsystem or pathway that their identifiers have in BiGG, VMH, KEGG or MetaCyc, so a group may be only a fragment of its pathway.

1. hydroxycinnamoyl-CoA:anthocyanidin 3,5-diglucoside 5-O-glucoside-6'''-O-hydroxycinnamoyltransferase, EC 2.3.1.153
   4-Coumaroyl-CoA + Pelargonin <-> CoA + Pelargonidin 3-O-beta-D-glucoside 5-O-(6-coumaroyl-beta-D-glucoside)  (cytosol)
   Genes: 29397_._19_._peg_._362

2. hydroxycinnamoyl-CoA:anthocyanidin 3,5-diglucoside 5-O-glucoside-6'''-O-hydroxycinnamoyltransferase, EC 2.3.1.153
   Caffeoyl-CoA + Cyanin <-> CoA + Cyanidin 3-glucoside 5-caffeoylglucoside  (cytosol)
   Genes: 29397_._19_._peg_._362

3. hydroxycinnamoyl-CoA:anthocyanidin 3,5-diglucoside 5-O-glucoside-6'''-O-hydroxycinnamoyltransferase, EC 2.3.1.153
   Caffeoyl-CoA + Delphin <-> CoA + Delphinidin 3-glucoside 5-caffoyl-glucoside  (cytosol)
   Genes: 29397_._19_._peg_._362

4. hydroxycinnamoyl-CoA:anthocyanidin 3,5-diglucoside 5-O-glucoside-6'''-O-hydroxycinnamoyltransferase, EC 2.3.1.153
   4-Coumaroyl-CoA + Delphin <-> CoA + Delphinidin 3-O-beta-D-glucoside 5-O-(6-coumaroyl-beta-D-glucoside)  (cytosol)
   Genes: 29397_._19_._peg_._362

5. hydroxycinnamoyl-CoA:anthocyanidin 3,5-diglucoside 5-O-glucoside-6'''-O-hydroxycinnamoyltransferase, EC 2.3.1.153
   Caffeoyl-CoA + Pelargonin <-> CoA + Pelargonidin 3-glucoside 5-caffeoylglucoside  (cytosol)
   Genes: 29397_._19_._peg_._362

6. hydroxycinnamoyl-CoA:anthocyanidin 3,5-diglucoside 5-O-glucoside-6'''-O-hydroxycinnamoyltransferase, EC 2.3.1.153
   4-Coumaroyl-CoA + Cyanin <-> CoA + Cyanidin 3-O-beta-D-glucoside 5-O-(6-coumaroyl-beta-D-glucoside)  (cytosol)
   Genes: 29397_._19_._peg_._362

Subsystem: Anthocyanin biosynthesis